SRR9206111.asm1 (Gibbons-Lab/2021_microbiome_course_data): Cofactor and Prosthetic Group Biosynthesis
Organism: an organism or community that the file does not name
133 reactions and 178 genes.
The model file names no subsystems; reactions are grouped by the subsystem or pathway that their identifiers have in BiGG, VMH, KEGG or MetaCyc, so a group may be only a fragment of its pathway.

1. 4-amino-4-deoxychorismate synthase (ADCS), EC 2.6.1.85
   Chorismate + L-Glutamine => 4-amino-4-deoxychorismate + L-Glutamate  (cytosol)
   Genes: k141_254_94 or k141_446_5 or k141_61_254 or k141_795_4 or (k141_254_94 and k141_61_255) or (k141_446_5 and k141_61_254) or (k141_61_254 and k141_61_255) or (k141_61_255 and k141_795_4)

2. 4-aminobenzoate synthase (ADCL), EC 4.1.3.38
   4-amino-4-deoxychorismate => 4-Aminobenzoate + H+ + Pyruvate  (cytosol)
   Genes: k141_254_94 or k141_363_5 or k141_446_5

3. Dihydropteroate synthase (DHPS2), EC 2.5.1.15
   4-Aminobenzoate + 6-hydroxymethyl-dihydropterin pyrophosphate => Dihydropteroate + Diphosphate  (cytosol)
   Genes: k141_1291_27

4. Dihydrofolate synthase (DHFS), EC 6.3.2.12, 6.3.2.17
   ATP + Dihydropteroate + L-Glutamate => ADP + 7,8-Dihydrofolate + H+ + Phosphate  (cytosol)
   Genes: k141_172_12 or k141_982_123

5. Dihydrofolate reductase (DHFR), EC 1.5.1.3
   7,8-Dihydrofolate + H+ + Nicotinamide adenine dinucleotide phosphate - reduced <=> Nicotinamide adenine dinucleotide phosphate + 5,6,7,8-Tetrahydrofolate  (cytosol)
   Genes: k141_483_6 or k141_695_13 or k141_840_121 or k141_840_122

6. 1-deoxy-D-xylulose 5-phosphate synthase (DXPS), EC 2.2.1.7
   Glyceraldehyde 3-phosphate + H+ + Pyruvate => CO2 + 1-deoxy-D-xylulose 5-phosphate  (cytosol)
   Genes: k141_1088_157 or k141_1315_3 or k141_677_67

7. 1-deoxy-D-xylulose reductoisomerase (DXPRIi), EC 1.1.1.267
   1-deoxy-D-xylulose 5-phosphate + H+ + Nicotinamide adenine dinucleotide phosphate - reduced => 2-C-methyl-D-erythritol 4-phosphate + Nicotinamide adenine dinucleotide phosphate  (cytosol)
   Genes: k141_43_2 or k141_840_157

8. 2-C-methyl-D-erythritol 4-phosphate cytidylyltransferase (MEPCT), EC 2.7.7.60
   2-C-methyl-D-erythritol 4-phosphate + CTP + H+ => 4-(cytidine 5'-diphospho)-2-C-methyl-D-erythritol + Diphosphate  (cytosol)
   Genes: k141_1088_43 or k141_310_1 or k141_704_34

9. 4-(cytidine 5'-diphospho)-2-C-methyl-D-erythritol kinase (CDPMEK), EC 2.7.1.148
   4-(cytidine 5'-diphospho)-2-C-methyl-D-erythritol + ATP => 2-phospho-4-(cytidine 5'-diphospho)-2-C-methyl-D-erythritol + ADP + H+  (cytosol)
   Genes: k141_394_2 or k141_61_182

10. 2-C-methyl-D-erythritol 2,4-cyclodiphosphate synthase (MECDPS), EC 4.6.1.12
   2-phospho-4-(cytidine 5'-diphospho)-2-C-methyl-D-erythritol => 2-C-methyl-D-erythritol 2,4-cyclodiphosphate + CMP  (cytosol)
   Genes: k141_1088_43 or k141_1202_3

11. 2C-methyl-D-erythritol 2,4 cyclodiphosphate dehydratase (MECDPDH2)
   2-C-methyl-D-erythritol 2,4-cyclodiphosphate + Nicotinamide adenine dinucleotide - reduced => 1-hydroxy-2-methyl-2-(E)-butenyl 4-diphosphate + H2O + Nicotinamide adenine dinucleotide  (cytosol)
   Genes: k141_722_34

12. 1-hydroxy-2-methyl-2-(E)-butenyl 4-diphosphate reductase (dmpp) (DMPPS), EC 1.17.1.2
   1-hydroxy-2-methyl-2-(E)-butenyl 4-diphosphate + H+ + Nicotinamide adenine dinucleotide - reduced => Dimethylallyl diphosphate + H2O + Nicotinamide adenine dinucleotide  (cytosol)
   Genes: k141_1103_84 or k141_840_109

13. Dimethylallyltranstransferase (DMATT), EC 2.5.1.1
   Dimethylallyl diphosphate + Isopentenyl diphosphate => Geranyl diphosphate + Diphosphate  (cytosol)
   Genes: k141_596_16 or k141_840_112 or k141_919_5

14. Geranyltranstransferase (GRTT), EC 2.5.1.10
   Geranyl diphosphate + Isopentenyl diphosphate => Farnesyl diphosphate + Diphosphate  (cytosol)
   Genes: k141_371_20 or k141_596_16 or k141_840_112 or k141_900_8 or k141_919_5

15. Octaprenyl pyrophosphate synthase (OCTDPS), EC 2.5.1.90
   Farnesyl diphosphate + 5 Isopentenyl diphosphate => All-trans-Octaprenyl diphosphate + 5 Diphosphate  (cytosol)
   Genes: k141_596_16 or k141_967_1

16. 1,4-dihydroxy-2-naphthoate octaprenyltransferase (DHNAOT4), EC 2.5.1.74
   1,4-Dihydroxy-2-naphthoate + H+ + All-trans-Octaprenyl diphosphate => 2-Demethylmenaquinol 8 + CO2 + Diphosphate  (cytosol)
   Genes: k141_513_10 or k141_840_144

17. S-adenosylmethione:2-demthylmenaquinole methyltransferase (menaquinone 8) (AMMQLT8), EC 2.1.1.163
   2-Demethylmenaquinol 8 + S-Adenosyl-L-methionine => S-Adenosyl-L-homocysteine + H+ + Menaquinol 8  (cytosol)
   Genes: k141_601_13 or k141_677_108

18. Hydroxybenzoate octaprenyltransferase (HBZOPT), EC 2.5.1.39
   4-Hydroxybenzoate + All-trans-Octaprenyl diphosphate => 3-Octaprenyl-4-hydroxybenzoate + Diphosphate  (cytosol)

19. Octaprenyl-hydroxybenzoate decarboxylase (OPHBDC), EC 4.1.1.98
   3-Octaprenyl-4-hydroxybenzoate + H+ => 2-Octaprenylphenol + CO2  (cytosol)

20. 2-Octaprenylphenol hydroxylase (NADPH) (OPHHXy)
   2-Octaprenylphenol + H+ + Nicotinamide adenine dinucleotide phosphate - reduced + O2 => 2-Octaprenyl-6-hydroxyphenol + H2O + Nicotinamide adenine dinucleotide phosphate  (cytosol)
   Genes: k141_167_37

21. Undecaprenyl diphosphate synthase (UDCPDPS), EC 2.5.1.31
   Farnesyl diphosphate + 8 Isopentenyl diphosphate + H+ => 8 Diphosphate + Undecaprenyl diphosphate  (cytosol)
   Genes: k141_371_20 or k141_900_8 or (k141_900_8 and k141_967_1)

22. 1-hydroxy-2-methyl-2-(E)-butenyl 4-diphosphate reductase (ipdp) (IPDPS), EC 1.17.1.2
   1-hydroxy-2-methyl-2-(E)-butenyl 4-diphosphate + H+ + Nicotinamide adenine dinucleotide - reduced => H2O + Isopentenyl diphosphate + Nicotinamide adenine dinucleotide  (cytosol)
   Genes: k141_1103_84 or k141_840_109

23. Pyridoxine 5'-phosphate synthase (PDX5PS)
   1-deoxy-D-xylulose 5-phosphate + Nicotinamide adenine dinucleotide + O-Phospho-4-hydroxy-L-threonine => CO2 + 2 H2O + H+ + Nicotinamide adenine dinucleotide - reduced + Pyridoxine 5'-phosphate + Phosphate  (cytosol)
   Genes: k141_1153_4 or (k141_1103_119 and k141_764_8) or (k141_1153_4 and k141_764_8)

24. Pyridoxine 5'-phosphate oxidase (PDX5POi), EC 1.4.3.5
   O2 + Pyridoxine 5'-phosphate => Hydrogen peroxide + Pyridoxal 5'-phosphate  (cytosol)
   Genes: k141_1168_9 or k141_1172_173

25. D-alanine transaminase (ALATA_D2)
   D-Alanine + Pyridoxal 5'-phosphate => Pyridoxamine 5'-phosphate + Pyruvate  (cytosol)
   Genes: k141_254_124 or k141_372_1

26. Hypothetical enyme (HYPOE), EC 3.1.3.74
   H2O + Pyridoxamine 5'-phosphate => Phosphate + Pyridoxamine  (cytosol)

27. Pyridoxamine kinase (PYDAMK), EC 2.7.1.35
   ATP + Pyridoxamine => ADP + H+ + Pyridoxamine 5'-phosphate  (cytosol)
   Genes: k141_353_75

28. Pyridoxamine 5'-phosphate oxidase (PYAM5PO), EC 1.4.3.5
   H2O + O2 + Pyridoxamine 5'-phosphate => Hydrogen peroxide + Ammonium + Pyridoxal 5'-phosphate  (cytosol)
   Genes: k141_1168_9 or k141_1172_173

29. Alanine transaminase (ALATA_L2)
   L-Alanine + Pyridoxal 5'-phosphate => Pyridoxamine 5'-phosphate + Pyruvate  (cytosol)
   Genes: k141_254_124 or k141_372_1

30. Pyridoxal 5-phosphate phosphatase (PYDXPP), EC 3.1.3.74
   H2O + Pyridoxal 5'-phosphate => Phosphate + Pyridoxal  (cytosol)
   Genes: k141_1323_41

31. Pyridoxine 5-phosphate phosphatase (PDXPP), EC 3.1.3.74
   H2O + Pyridoxine 5'-phosphate => Phosphate + Pyridoxine  (cytosol)
   Genes: k141_1323_41

32. Pyridoxine kinase (PYDXNK), EC 2.7.1.35
   ATP + Pyridoxine => ADP + H+ + Pyridoxine 5'-phosphate  (cytosol)
   Genes: k141_353_75

33. Thiazole phosphate synthesis (THZPSN)
   ATP + L-Cysteine + 1-deoxy-D-xylulose 5-phosphate + L-Tyrosine => 4-Hydroxy-benzyl alcohol + 4-Methyl-5-(2-phosphoethyl)-thiazole + L-Alanine + AMP + CO2 + H2O + H+ + Diphosphate  (cytosol)
   Genes: k141_1323_109 or k141_395_1 or k141_395_4 or k141_585_10 or k141_930_5 or (k141_1323_109 and k141_395_4) or (k141_395_1 and k141_585_9) or (k141_395_4 and k141_585_10) or (k141_395_1 and k141_395_4 and k141_61_150) or (k141_395_1 and k141_61_150 and k141_61_151) or (k141_395_1 and k141_395_3 and k141_61_151 and k141_704_35) or (k141_395_1 and k141_395_4 and k141_61_145 and k141_61_150) or (k141_395_1 and k141_61_145 and k141_61_150 and k141_61_151)

34. Thiamine-phosphate diphosphorylase (TMPPP), EC 2.5.1.3
   2-Methyl-4-amino-5-hydroxymethylpyrimidine diphosphate + 4-Methyl-5-(2-phosphoethyl)-thiazole + H+ => Diphosphate + Thiamin monophosphate  (cytosol)
   Genes: k141_254_77 or k141_282_11 or k141_61_146

35. Thiamine-phosphate kinase (TMPK), EC 2.7.4.16
   ATP + Thiamin monophosphate => ADP + Thiamine diphosphate  (cytosol)
   Genes: k141_790_3

36. 2-oxoglutarate decarboxylase (OXGDC2), EC 4.1.1.71
   2-Oxoglutarate + H+ + Thiamine diphosphate => CO2 + Succinate semialdehyde-thiamin diphosphate anion  (cytosol)
   Genes: k141_1172_84

37. 2-succinyl-6-hydroxy-2,4-cyclohexadiene 1-carboxylate synthase (SHCHCS2)
   Isochorismate + Succinate semialdehyde-thiamin diphosphate anion => 2-Succinyl-6-hydroxy-2,4-cyclohexadiene-1-carboxylate + Pyruvate + Thiamine diphosphate  (cytosol)
   Genes: k141_1172_84 or k141_247_2

38. O-succinylbenzoate-CoA synthase (SUCBZS), EC 4.2.1.113
   2-Succinyl-6-hydroxy-2,4-cyclohexadiene-1-carboxylate => H2O + O-Succinylbenzoate  (cytosol)

39. O-succinylbenzoate-CoA ligase (SUCBZL), EC 6.2.1.26
   ATP + Coenzyme A + O-Succinylbenzoate => AMP + Diphosphate + O-Succinylbenzoyl-CoA  (cytosol)
   Genes: k141_722_120

40. 1,4-dihydroxy-2-napthoyl-CoA synthase (DHNCOAS)
   H+ + O-Succinylbenzoyl-CoA => 1,4-dihydroxy-2-napthoyl-CoA + H2O  (cytosol)
   Genes: k141_1172_86

41. 1,4-dihydroxy-2-napthoyl-CoA thioesterase (DHNCOAT)
   1,4-dihydroxy-2-napthoyl-CoA + H2O => Coenzyme A + 1,4-Dihydroxy-2-naphthoate + H+  (cytosol)
   Genes: k141_432_2

42. Naphthoate synthase (NPHS), EC 4.1.3.36
   O-Succinylbenzoyl-CoA => Coenzyme A + 1,4-Dihydroxy-2-naphthoate  (cytosol)
   Genes: k141_1172_86

43. Thiamin pyrophosphatase (TDP), EC 3.6.1.-, 3.6.1.15
   H2O + Thiamine diphosphate => H+ + Phosphate + Thiamin monophosphate  (cytosol)
   Genes: k141_388_55 or k141_510_2

44. 8-amino-7-oxononanoate synthase (AOXSr), EC 2.3.1.47
   L-Alanine + H+ + Pimeloyl-CoA <=> 8-Amino-7-oxononanoate + CO2 + Coenzyme A  (cytosol)
   Genes: k141_1172_313 or k141_156_2 or k141_61_2 or k141_775_10

45. Adenosylmethionine-8-amino-7-oxononanoate transaminase (AMAOTr), EC 2.6.1.62
   8-Amino-7-oxononanoate + S-Adenosyl-L-methionine <=> S-Adenosyl-4-methylthio-2-oxobutanoate + 7,8-Diaminononanoate  (cytosol)
   Genes: k141_1172_314 or k141_156_1

46. Dethiobiotin synthase (DBTS), EC 6.3.3.3
   ATP + CO2 + 7,8-Diaminononanoate => ADP + Dethiobiotin + 3 H+ + Phosphate  (cytosol)
   Genes: k141_1172_311 or k141_139_2

47. Biotin synthase (ala-L producing) (BTS2)
   L-Cysteine + Dethiobiotin <=> L-Alanine + Biotin + 2 H+  (cytosol)
   Genes: k141_1172_314

48. Biotin synthase (BTS3r), EC 2.8.1.6
   Dethiobiotin + 2 Sulfur <=> Biotin + Hydrogen sulfide  (cytosol)
   Genes: k141_1047_4 or k141_1172_314 or k141_930_4

49. Biotin synthase (BTS4), EC 2.8.1.6
   S-Adenosyl-L-methionine + Dethiobiotin + Sulfur => Biotin + 5'-Deoxyadenosine + H+ + L-Methionine  (cytosol)
   Genes: k141_1047_4 or k141_1172_314

50. 5'-deoxyadenosine nuclosidase (5DOAN)
   5'-Deoxyadenosine + H2O => 5'-deoxyribose + Adenine  (cytosol)

51. DTBTST
   2 S-Adenosyl-L-methionine + Dethiobiotin + Sulfur => Biotin + 2 5'-Deoxyadenosine + 2 L-Methionine  (cytosol)
   Genes: k141_1172_314

52. Glutamyl-tRNA synthetase (GLUTRS), EC 6.1.1.17, 6.1.1.24
   ATP + L-Glutamate + TRNA (Glu) => AMP + L-Glutamyl-tRNA(Glu) + Diphosphate  (cytosol)
   Genes: k141_1143_71 or k141_172_2 or k141_50_1 or k141_982_23 or (k141_1143_71 and k141_50_1)

53. Glutamyl-tRNA reductase (GLUTRR), EC 1.2.1.70
   L-Glutamyl-tRNA(Glu) + H+ + Nicotinamide adenine dinucleotide phosphate - reduced => L-Glutamate 1-semialdehyde + Nicotinamide adenine dinucleotide phosphate + TRNA (Glu)  (cytosol)

54. Glutamate-1-semialdehyde aminotransferase (G1SAT), EC 5.4.3.8
   L-Glutamate 1-semialdehyde <=> 5-Amino-4-oxopentanoate  (cytosol)

55. Porphobilinogen synthase (PPBNGS), EC 4.2.1.24
   2 5-Amino-4-oxopentanoate => 2 H2O + H+ + Porphobilinogen  (cytosol)

56. Hydroxymethylbilane synthase (HMBS), EC 2.5.1.61, 4.3.1.8
   H2O + 4 Porphobilinogen => Hydroxymethylbilane + 4 Ammonium  (cytosol)

57. Uroporphyrinogen-III synthase (UPP3S), EC 4.2.1.75
   Hydroxymethylbilane => H2O + Uroporphyrinogen III  (cytosol)
   Genes: k141_61_97

58. Uroporphyrinogen methyltransferase (UPP3MT), EC 2.1.1.107
   2 S-Adenosyl-L-methionine + Uroporphyrinogen III => 2 S-Adenosyl-L-homocysteine + Dihydrosirohydrochlorin + H+  (cytosol)
   Genes: k141_61_97

59. Sirohydrochlorin dehydrogenase (NAD) (SHCHD2), EC 1.3.1.76
   Dihydrosirohydrochlorin + Nicotinamide adenine dinucleotide => H+ + Nicotinamide adenine dinucleotide - reduced + Sirohydrochlorin  (cytosol)
   Genes: k141_61_97

60. Sirohydrochlorin ferrochelatase (SHCHF), EC 4.99.1.4
   Fe2+ + Sirohydrochlorin => 3 H+ + Siroheme  (cytosol)
   Genes: k141_61_97

61. Uroporphyrinogen decarboxylase (uroporphyrinogen III) (UPPDC1), EC 4.1.1.37
   4 H+ + Uroporphyrinogen III => 4 CO2 + Coproporphyrinogen III  (cytosol)

62. Coproporphyrinogen oxidase (O2 required) (CPPPGO), EC 1.3.3.3
   Coproporphyrinogen III + 2 H+ + O2 => 2 CO2 + 2 H2O + Protoporphyrinogen IX  (cytosol)
   Genes: k141_571_18 or k141_840_11

63. Protoporphyrinogen oxidase (aerobic) (PPPGO), EC 1.3.3.4
   1.5 O2 + Protoporphyrinogen IX => 3 H2O + Protoporphyrin  (cytosol)
   Genes: k141_900_5

64. Ferrochelatase (FCLT), EC 4.99.1.1
   Fe2+ + Protoporphyrin => 2 H+ + Protoheme  (cytosol)
   Genes: k141_254_113

65. Oxygen Independent coproporphyrinogen-III oxidase (CPPPGO2), EC 1.3.98.3, 1.3.99.22
   2 S-Adenosyl-L-methionine + Coproporphyrinogen III => 2 CO2 + 2 5'-Deoxyadenosine + 2 L-Methionine + Protoporphyrinogen IX  (cytosol)
   Genes: k141_386_9 or k141_567_5 or k141_840_11

66. O-Phospho-4-hydroxy-L-threonine:2-oxoglutarate aminotransferase (OHPBAT), EC 2.6.1.52
   L-Glutamate + 2-Oxo-3-hydroxy-4-phosphobutanoate <=> 2-Oxoglutarate + O-Phospho-4-hydroxy-L-threonine  (cytosol)
   Genes: k141_252_32 or k141_551_2

67. 2-succinyl-5-enolpyruvyl-6-hydroxy-3-cyclohexene-1-carboxylate synthase (SEPHCHCS), EC 2.2.1.9
   2-Oxoglutarate + H+ + Isochorismate => 2-succinyl-5-enolpyruvyl-6-hydroxy-3-cyclohexene-1-carboxylate + CO2  (cytosol)
   Genes: k141_1172_84 or k141_247_2

68. 2-succinyl-6-hydroxy-2,4-cyclohexadiene 1-carboxylate synthase (SHCHCS3), EC 4.2.99.20
   2-succinyl-5-enolpyruvyl-6-hydroxy-3-cyclohexene-1-carboxylate => 2-Succinyl-6-hydroxy-2,4-cyclohexadiene-1-carboxylate + Pyruvate  (cytosol)
   Genes: k141_247_2

69. 4-Hydroxy-L-threonine synthase (4HTHRS), EC 4.2.3.1
   H2O + O-Phospho-4-hydroxy-L-threonine => 4-Hydroxy-L-threonine + Phosphate  (cytosol)
   Genes: k141_371_121 or k141_872_2

70. 4-Hydroxy-L-threonine kinase (4HTHRK), EC 2.7.1
   4-Hydroxy-L-threonine + ATP => ADP + H+ + O-Phospho-4-hydroxy-L-threonine  (cytosol)

71. Adenosyl cobinamide kinase (ADOCBIK), EC 2.7.1.156
   Adenosyl cobinamide + ATP => Adenosyl cobinamide phosphate + ADP + H+  (cytosol)
   Genes: k141_61_63

72. S-adenosylmethione:2-demethylmenaquinone methyltransferase (AMMQT8_2)
   2-Demethylmenaquinone 8 + S-Adenosyl-L-methionine => S-Adenosyl-L-homocysteine + H+ + Menaquinone 8  (cytosol)
   Genes: k141_677_108

73. L-aspartate oxidase (ASPO4)
   L-Aspartate + Menaquinone 8 => H+ + Iminoaspartate + Menaquinol 8  (cytosol)
   Genes: k141_388_43 or k141_51_3

74. Quinolinate synthase (QULNS), EC 2.5.1.72
   Dihydroxyacetone phosphate + Iminoaspartate => 2 H2O + Phosphate + Quinolinate  (cytosol)
   Genes: k141_388_54 or k141_732_7

75. Nicotinate-nucleotide diphosphorylase (carboxylating) (NNDPR), EC 2.4.2.19
   2 H+ + 5-Phospho-alpha-D-ribose 1-diphosphate + Quinolinate => CO2 + Nicotinate D-ribonucleotide + Diphosphate  (cytosol)
   Genes: k141_1172_187 or k141_709_9

76. 4-amino-2-methyl-5-phosphomethylpyrimidine synthetase (AMPMS2)
   5-amino-1-(5-phospho-D-ribosyl)imidazole + H2O + Nicotinamide adenine dinucleotide => 4-Amino-2-methyl-5-phosphomethylpyrimidine + 2 Formate + 3 H+ + Nicotinamide adenine dinucleotide - reduced  (cytosol)
   Genes: k141_61_148

77. Phosphomethylpyrimidine kinase (PMPK), EC 2.7.4.7
   4-Amino-2-methyl-5-phosphomethylpyrimidine + ATP => 2-Methyl-4-amino-5-hydroxymethylpyrimidine diphosphate + ADP  (cytosol)
   Genes: k141_254_77 or k141_353_75 or k141_784_15

78. Aspartate 1-decarboxylase (ASP1DC), EC 4.1.1.11, 4.1.1.15
   L-Aspartate + H+ => Beta-Alanine + CO2  (cytosol)
   Genes: k141_1094_4 or k141_1323_270

79. Pantothenate synthase (PANTS), EC 6.3.2.1
   Beta-Alanine + ATP + (R)-Pantoate => AMP + H+ + (R)-Pantothenate + Diphosphate  (cytosol)
   Genes: k141_1094_5 or k141_1103_52

80. Pantothenate kinase (PNTK), EC 2.7.1.33
   ATP + (R)-Pantothenate => D-4'-Phosphopantothenate + ADP + H+  (cytosol)

81. Phosphopantothenate-cysteine ligase (PPNCL2), EC 6.3.2.5
   D-4'-Phosphopantothenate + CTP + L-Cysteine => N-((R)-4-Phosphopantothenoyl)-L-cysteine + CMP + H+ + Diphosphate  (cytosol)
   Genes: k141_1140_7 or k141_982_128

82. Phosphopantothenoylcysteine decarboxylase (PPCDC), EC 4.1.1.36
   N-((R)-4-Phosphopantothenoyl)-L-cysteine + H+ => CO2 + Pantetheine 4'-phosphate  (cytosol)
   Genes: k141_1140_7 or k141_982_128

83. Pantetheine-phosphate adenylyltransferase (PTPATi), EC 2.7.7.3
   ATP + H+ + Pantetheine 4'-phosphate => Dephospho-CoA + Diphosphate  (cytosol)
   Genes: k141_305_9 or k141_388_93 or k141_98_15

84. Dephospho-CoA kinase (DPCOAK), EC 2.7.1.24
   ATP + Dephospho-CoA => ADP + Coenzyme A + H+  (cytosol)
   Genes: k141_1172_9 or k141_236_12

85. L-aspartate oxidase (ASPO3)
   L-Aspartate + Ubiquinone-8 => H+ + Iminoaspartate + Ubiquinol-8  (cytosol)
   Genes: k141_388_43 or k141_51_3

86. L-aspartate oxidase (ASPO5), EC 1.5.99
   L-Aspartate + Fumarate => H+ + Iminoaspartate + Succinate  (cytosol)
   Genes: k141_388_43 or k141_51_3

87. L-aspartate oxidase (ASPO6), EC 1.4.3.16
   L-Aspartate + O2 => Hydrogen peroxide + H+ + Iminoaspartate  (cytosol)
   Genes: k141_388_43 or k141_51_3

88. 6-carboxyhexanoate-CoA ligase (CHCOAL), EC 6.2.1.14
   ATP + Coenzyme A + Pimelate => AMP + Pimeloyl-CoA + Diphosphate  (cytosol)

89. 3,4-Dihydroxy-2-butanone-4-phosphate synthase (DB4PS), EC 4.1.99.12
   D-Ribulose 5-phosphate => 3,4-dihydroxy-2-butanone 4-phosphate + Formate  (cytosol)
   Genes: k141_1212_8 or k141_371_105 or k141_442_59

90. Riboflavin synthase (RBFSa), EC 2.5.1.78, 2.5.1.9
   4-(1-D-Ribitylamino)-5-aminouracil + 3,4-dihydroxy-2-butanone 4-phosphate => 6,7-Dimethyl-8-(1-D-ribityl)lumazine + 2 H2O + Phosphate  (cytosol)
   Genes: k141_1103_4 or k141_128_10 or k141_954_3 or k141_982_16 or (k141_1103_4 and k141_954_3) or (k141_1103_4 and k141_982_16) or (k141_128_10 and k141_954_3)

91. Riboflavin synthase (RBFSb), EC 2.5.1.9
   2 6,7-Dimethyl-8-(1-D-ribityl)lumazine => 4-(1-D-Ribitylamino)-5-aminouracil + Riboflavin C17H20N4O6  (cytosol)
   Genes: k141_1103_4 or k141_128_10 or k141_954_3 or (k141_1103_4 and k141_954_3) or (k141_1103_4 and k141_982_16) or (k141_128_10 and k141_954_3)

92. Riboflavin kinase (RBFK), EC 2.7.1.26
   ATP + Riboflavin C17H20N4O6 => ADP + FMN C17H19N4O9P + H+  (cytosol)
   Genes: k141_722_15 or k141_753_17

93. FMN adenylyltransferase (FMNAT), EC 2.7.7.2
   ATP + FMN C17H19N4O9P + H+ => Flavin adenine dinucleotide oxidized + Diphosphate  (cytosol)
   Genes: k141_722_15 or k141_753_17

94. FMN reductase (FMNRx2), EC 1.5.1.-, 1.5.1.38, 1.5.1.39
   FMN C17H19N4O9P + H+ + Nicotinamide adenine dinucleotide phosphate - reduced => Reduced FMN + Nicotinamide adenine dinucleotide phosphate  (cytosol)
   Genes: k141_60_44 or k141_640_3 or k141_965_1

95. 2 3 dihydroxybenzoylserine hydrolase (DHBSH_1)
   2,3-dihydroxybenzoylserine + H2O => 2,3-Dihydroxybenzoate + L-Serine  (cytosol)

96. 2,3-dihydro-2,3-dihydroxybenzoate dehydrogenase (DHBD), EC 1.3.1.28
   2,3-Dihydro-2,3-dihydroxybenzoate + Nicotinamide adenine dinucleotide <=> 2,3-Dihydroxybenzoate + H+ + Nicotinamide adenine dinucleotide - reduced  (cytosol)
   Genes: k141_695_13

97. 1-Deoxy-D-xylulose kinase (DXYLK), EC 2.7.1
   ATP + 1-deoxy-D-xylulose => ADP + 1-deoxy-D-xylulose 5-phosphate + H+  (cytosol)
   Genes: k141_190_8 or k141_254_75

98. Erythrose 4-phosphate dehydrogenase (E4PD), EC 1.2.1.72
   D-Erythrose 4-phosphate + H2O + Nicotinamide adenine dinucleotide <=> 4-Phospho-D-erythronate + 2 H+ + Nicotinamide adenine dinucleotide - reduced  (cytosol)
   Genes: k141_1103_15

99. Erythronate 4-phosphate (4per) dehydrogenase (PERD), EC 1.1.1.290
   4-Phospho-D-erythronate + Nicotinamide adenine dinucleotide <=> H+ + Nicotinamide adenine dinucleotide - reduced + 2-Oxo-3-hydroxy-4-phosphobutanoate  (cytosol)
   Genes: k141_1168_7 or k141_1323_61

100. GDP diphosphokinase (GDPDPK), EC 2.7.6.5
   ATP + GDP => AMP + H+ + Guanosine 3',5'-bis(diphosphate)  (cytosol)
   Genes: k141_1357_4 or k141_254_160 or k141_580_104 or k141_752_4

101. Guanosine-3',5'-bis(diphosphate) 3'-diphosphatase (PPGPPDP), EC 3.1.7.2
   H2O + Guanosine 3',5'-bis(diphosphate) => GDP + Diphosphate  (cytosol)
   Genes: k141_1103_89 or k141_580_104 or k141_752_4

102. Glutathione oxidoreductase (GTHOr), EC 1.8.1.7
   Oxidized glutathione + H+ + Nicotinamide adenine dinucleotide phosphate - reduced <=> 2 Reduced glutathione + Nicotinamide adenine dinucleotide phosphate  (cytosol)
   Genes: k141_1172_208 or k141_371_89 or k141_624_7 or k141_866_4 or k141_929_3

103. Glutathione hydralase (periplasmic) (GTHRDHpp), EC 3.4.19.13
   Reduced glutathione + H2O => Cys Gly + L-Glutamate  (periplasm)

104. GTP cyclohydrolase I (GTPCI), EC 3.5.4.16
   GTP + H2O => 2-Amino-4-hydroxy-6-(erythro-1,2,3-trihydroxypropyl)dihydropteridine triphosphate + Formate + H+  (cytosol)
   Genes: k141_562_5 or k141_704_26

105. Dihydroneopterin triphosphate pyrophosphatase (DNTPPA), EC 3.6.1.67
   2-Amino-4-hydroxy-6-(erythro-1,2,3-trihydroxypropyl)dihydropteridine triphosphate + H2O => Dihydroneopterin monophosphate + H+ + Diphosphate  (cytosol)
   Genes: k141_1011_5 or k141_117_3 or k141_213_3 or k141_982_186

106. Dihydroneopterin monophosphate dephosphorylase (DNMPPA), EC 3.6.1.-
   Dihydroneopterin monophosphate + H2O => Dihydroneopterin + Phosphate  (cytosol)
   Genes: k141_1011_5 or k141_117_3 or k141_213_3

107. Dihydroneopterin aldolase reversible (DHNPA2r), EC 4.1.2.25
   Dihydroneopterin <=> 6-hydroxymethyl dihydropterin + Glycolaldehyde  (cytosol)
   Genes: k141_1100_3 or k141_840_28

108. 6-hydroxymethyl-dihydropterin pyrophosphokinase (HPPK2), EC 2.7.6.3
   6-hydroxymethyl dihydropterin + ATP => 6-hydroxymethyl-dihydropterin pyrophosphate + AMP + H+  (cytosol)
   Genes: k141_1264_5 or k141_1291_27 or k141_388_19

109. GTP cyclohydrolase II (25drapp) (GTPCII2), EC 3.5.4.25
   GTP + 3 H2O => 2,5-Diamino-6-(ribosylamino)-4-(3H)-pyrimidinone 5'-phosphate + Formate + 2 H+ + Diphosphate  (cytosol)
   Genes: k141_1212_8 or k141_371_105

110. Diaminohydroxyphosphoribosylaminopryrimidine deaminase (25drapp) (DHPPDA2), EC 3.5.4.26
   2,5-Diamino-6-(ribosylamino)-4-(3H)-pyrimidinone 5'-phosphate + H2O + H+ => 5-Amino-6-(5'-phosphoribosylamino)uracil + Ammonium  (cytosol)
   Genes: k141_900_6

111. 5-amino-6-(5-phosphoribosylamino)uracil reductase (APRAUR), EC 1.1.1.193
   5-Amino-6-(5'-phosphoribosylamino)uracil + H+ + Nicotinamide adenine dinucleotide phosphate - reduced => 5-Amino-6-(5'-phosphoribitylamino)uracil + Nicotinamide adenine dinucleotide phosphate  (cytosol)
   Genes: k141_371_22 or k141_900_6

112. Pyrimidine phosphatase (PMDPHT), EC 3.1.3.-, 3.1.3.104
   5-Amino-6-(5'-phosphoribitylamino)uracil + H2O => 4-(1-D-Ribitylamino)-5-aminouracil + Phosphate  (cytosol)
   Genes: k141_1103_37 or (k141_1103_4 and k141_954_3)

113. GTP diphosphokinase (GTPDPK), EC 2.7.6.5
   ATP + GTP => AMP + Guanosine 3'-diphosphate 5'-triphosphate + H+  (cytosol)
   Genes: k141_1357_4 or k141_254_160 or k141_580_104 or k141_752_4

114. Guanosine 3'-diphosphate 5'-triphosphate 3'-diphosphatase (GDPTPDP), EC 3.1.7.2
   Guanosine 3'-diphosphate 5'-triphosphate + H2O => GTP + Diphosphate  (cytosol)
   Genes: k141_1103_89 or k141_580_104 or k141_752_4

115. Hydroxyethylthiazole kinase (HETZK), EC 2.7.1.50
   4-Methyl-5-(2-hydroxyethyl)-thiazole + ATP => 4-Methyl-5-(2-phosphoethyl)-thiazole + ADP + H+  (cytosol)
   Genes: k141_61_146 or k141_704_35 or k141_930_5

116. Hydroxymethylpyrimidine kinase (ATP) (HMPK1), EC 2.7.1.49
   4-Amino-5-hydroxymethyl-2-methylpyrimidine + ATP => 4-Amino-2-methyl-5-phosphomethylpyrimidine + ADP + H+  (cytosol)
   Genes: k141_254_77 or k141_784_15

117. Isochorismate synthase (ICHORS), EC 5.4.4.2
   Chorismate <=> Isochorismate  (cytosol)
   Genes: k141_1172_83 or k141_1172_84 or k141_795_4

118. Isochorismatase (ICHORT), EC 3.3.2.1
   H2O + Isochorismate => 2,3-Dihydro-2,3-dihydroxybenzoate + Pyruvate  (cytosol)

119. Lipoate-ATP adenylate transferase (LIPATPT), EC 2.7.7.63, 6.3.1.20
   ATP + Lipoate + H+ => Lipoyl-AMP + Diphosphate  (cytosol)
   Genes: k141_712_2

120. Lipoyl-adenylate protein ligase (LIPAMPL)
   Lipoyl-AMP => AMP + Lipoate (protein bound)  (cytosol)
   Genes: k141_1172_329 or k141_712_2

121. L threonine kinase (LTHRK), EC 2.7.1.177
   ATP + L-Threonine => ADP + H+ + L-Threonine O-3-phosphate  (cytosol)
   Genes: k141_1012_2 or k141_1012_4

122. L threonine phosphate decarboxylase (THRPDC), EC 4.1.1.81
   H+ + L-Threonine O-3-phosphate => D-1-Aminopropan-2-ol O-phosphate + CO2  (cytosol)
   Genes: k141_61_68

123. 3-methyl-2-oxobutanoate hydroxymethyltransferase (MOHMT), EC 2.1.2.11
   3-Methyl-2-oxobutanoate + H2O + 5,10-Methylenetetrahydrofolate => 2-Dehydropantoate + 5,6,7,8-Tetrahydrofolate  (cytosol)
   Genes: k141_1357_6 or k141_254_163

124. 2-dehydropantoate 2-reductase (DPR), EC 1.1.1.169
   2-Dehydropantoate + H+ + Nicotinamide adenine dinucleotide phosphate - reduced => Nicotinamide adenine dinucleotide phosphate + (R)-Pantoate  (cytosol)
   Genes: k141_840_99 or k141_919_20

125. NAD diphosphatase (NADDP), EC 3.6.1.22, 3.6.1.9
   H2O + Nicotinamide adenine dinucleotide => AMP + 2 H+ + NMN  (cytosol)
   Genes: k141_1172_206 or k141_254_72 or k141_61_28 or k141_929_5 or k141_98_3

126. Nicotinamide-nucleotide adenylyltransferase (NMNAT), EC 2.7.7.1, 2.7.7.18
   ATP + H+ + NMN => Nicotinamide adenine dinucleotide + Diphosphate  (cytosol)
   Genes: k141_168_5 or k141_840_146

127. Nicotinamide-nucleotide amidase (NMNDA), EC 3.5.1.42
   H2O + NMN => Ammonium + Nicotinate D-ribonucleotide  (cytosol)
   Genes: k141_61_55

128. NAD kinase (NADK), EC 2.7.1.23
   ATP + Nicotinamide adenine dinucleotide => ADP + H+ + Nicotinamide adenine dinucleotide phosphate  (cytosol)
   Genes: k141_704_40 or k141_764_7

129. NAD nucleosidase (NADN), EC 3.2.2.5, 3.2.2.6, 3.5.1.-
   H2O + Nicotinamide adenine dinucleotide => ADPribose + H+ + Nicotinamide  (cytosol)

130. NAD synthase (nh3) (NADS1), EC 6.3.1.5, 6.3.5.1
   ATP + Deamino-NAD+ + Ammonium => AMP + H+ + Nicotinamide adenine dinucleotide + Diphosphate  (cytosol)
   Genes: k141_978_2 or k141_985_159

131. Nicotinic acid mononucleotide pyrophosphorylase (NAMNPP), EC 6.3.4.21
   ATP + H2O + Nicotinate + 5-Phospho-alpha-D-ribose 1-diphosphate => ADP + Nicotinate D-ribonucleotide + Phosphate + Diphosphate  (cytosol)
   Genes: k141_1126_6 or k141_353_134

132. Ribosylnicotinamide kinase (RNMK), EC 2.7.1.22
   ATP + N Ribosylnicotinamide => ADP + H+ + NMN  (cytosol)

133. Tyrosine lyase (TYRL), EC 4.1.99.19
   S-Adenosyl-L-methionine + Nicotinamide adenine dinucleotide phosphate - reduced + L-Tyrosine => P-Cresol + 5'-Deoxyadenosine + Dehydroglycine + H+ + L-Methionine + Nicotinamide adenine dinucleotide phosphate  (cytosol)
   Genes: k141_395_1